De Novo Triacylglycerol Biosynthesis TG(20:2(11Z,14Z)/18:4(6Z,9Z,12Z,15Z)/22:5(4Z,7Z,10Z,13Z,16Z)) (SMP0160299)

Organism: Bos taurus
Category: Metabolite Pathway / Metabolic
Propagated by homology from SMP0034649

Description
A triglyceride (TG, triacylglycerol, TAG, or triacylglyceride) is an ester derived from glycerol and three fatty acids. Triglycerides are the main constituents of body fat in humans and other animals, as well as vegetable fat. They are also present in the blood to enable the bidirectional transference of adipose fat and blood glucose from the liver, and are a major component of human skin oils. (Wikipedia) De novo biosynthesis of triglycerides is also known as the phosphatidic acid pathway, and it is mainly associated with the liver and adipose tissue. All membrane-localized enzymes are coloured dark green in the image. First, dihydroxyacetone phosphate (or glycerone phosphate) from glycolysis is used by the cytosolic enzyme glycerol-3-phosphate dehydrogenase [NAD(+)] to synthesize sn-glycerol 3-phosphate. Second, the mitochondrial outer membrane enzyme glycerol-3-phosphate acyltransferase esterifies an acyl-group to the sn-1 position of sn-glycerol 3-phosphate to form 1-acyl-sn-glycerol 3-phosphate (lysophosphatidic acid or LPA). The next three steps are localized to the endoplasmic reticulum membrane. The enzyme 1-acyl-sn-glycerol-3-phosphate acyltransferase converts LPA into phosphatidic acid (1,2-diacyl-sn-glycerol 3-phosphate) by esterifying an acyl-group to the sn-2 position of the glycerol backbone. Next, magnesium-dependent phosphatidate phosphatase catalyzes the conversion of phosphatidic acid into diacylglycerol. Last, the enzyme diacylglycerol O-acyltransferase synthesizes triacylglycerol from diacylglycerol and a fatty acyl-CoA.

Reactions among these elements
1. Dihydroxyacetone phosphate + NADH => Glycerol 3-phosphate + NAD; enzyme: Glycerol-3-phosphate dehydrogenase [NAD(+)], cytoplasmic (GPD1)
2. Eicosadienoyl-CoA + Glycerol 3-phosphate => Coenzyme A + LysoPA(20:2(11Z,14Z)/0:0); enzyme: Glycerol-3-phosphate acyltransferase (GNPAT)
3. LysoPA(20:2(11Z,14Z)/0:0) + Stearidonoyl-CoA => Coenzyme A + PA(20:2(11Z,14Z)/18:4(6Z,9Z,12Z,15Z)); enzyme: 1-Acyl-sn-glycerol-3-phosphate acyltransferase
4. PA(20:2(11Z,14Z)/18:4(6Z,9Z,12Z,15Z)) + Water => DG(20:2(11Z,14Z)/18:4(6Z,9Z,12Z,15Z)/0:0) + Phosphate; enzyme: Phosphatidate phosphatase
5. DG(20:2(11Z,14Z)/18:4(6Z,9Z,12Z,15Z)/0:0) + Osbondoyl-CoA => TG(20:2(11Z,14Z)/18:4(6Z,9Z,12Z,15Z)/22:5(4Z,7Z,10Z,13Z,16Z)) + Coenzyme A; enzyme: Diacylglycerol O-acyltransferase

Proteins
Glycerol-3-phosphate dehydrogenase [NAD(+)], cytoplasmic (GPD1, Q5EA88)

Metabolites
Coenzyme A; DG(20:2(11Z,14Z)/18:4(6Z,9Z,12Z,15Z)/0:0); Dihydroxyacetone phosphate; Eicosadienoyl-CoA; Glycerol 3-phosphate; Hydrogen Ion; LysoPA(20:2(11Z,14Z)/0:0); NAD; NADH; Osbondoyl-CoA; PA(20:2(11Z,14Z)/18:4(6Z,9Z,12Z,15Z)); Phosphate; Stearidonoyl-CoA; TG(20:2(11Z,14Z)/18:4(6Z,9Z,12Z,15Z)/22:5(4Z,7Z,10Z,13Z,16Z)); Water

References
PMID 16305752, PMID 16276094, PMID 11860120, PMID 19393038, PMID 11827942, PMID 12077321